A KEGG organism pathway
Organism: Salinispira pacifica (Prokaryotes > Bacteria > Spirochaetota > Salinispira) (part 5 of 6)
Genes are placed on KEGG's reference pathway by orthology. The organism may not use every step.

Further reactions
  Xanthosine 5'-phosphate <=> Xanthosine. Xanthosine 5'-phosphate + H2O <=> Xanthosine + Orthophosphate (R02719, EC 3.1.3.5). Catalysed by 5'-nucleotidase: L21SP2_0126; 5'/3'-nucleotidase: L21SP2_1386; 5'-nucleotidase / UDP-sugar diphosphatase: L21SP2_0850, L21SP2_3376.
  Xanthosine <=> Xanthine. Xanthosine + Orthophosphate <=> Xanthine + alpha-D-Ribose 1-phosphate (R02297, EC 2.4.2.1). Catalysed by purine-nucleoside phosphorylase: L21SP2_0926; purine-nucleoside phosphorylase: L21SP2_1291.
  dGTP <=> dGMP. dGTP + H2O <=> dGMP + Diphosphate (R01855, EC 3.6.1.-). Catalysed by XTP/dITP diphosphohydrolase: L21SP2_2509.
  Deoxyguanosine <=> dGMP. dGMP + H2O <=> Deoxyguanosine + Orthophosphate (R01968, EC 3.1.3.5). Catalysed by 5'-nucleotidase: L21SP2_0126; 5'/3'-nucleotidase: L21SP2_1386; 5'-nucleotidase / UDP-sugar diphosphatase: L21SP2_0850, L21SP2_3376.
  Deoxyguanosine <=> Guanine. Deoxyguanosine + Orthophosphate <=> Guanine + 2-Deoxy-D-ribose 1-phosphate (R01969, EC 2.4.2.1). Catalysed by purine-nucleoside phosphorylase: L21SP2_0926; purine-nucleoside phosphorylase: L21SP2_1291.
  GTP <=> dGTP. GTP + Formate <=> dGTP + CO2 + H2O (R11633, EC 1.1.98.6). Catalysed by ribonucleoside-triphosphate reductase (formate): L21SP2_3319.
  Tetrahydrofolate <=> 10-Formyltetrahydrofolate. 10-Formyltetrahydrofolate + H2O <=> Formate + Tetrahydrofolate (R00944, EC 3.5.1.10). Catalysed by formyltetrahydrofolate deformylase: L21SP2_1681.
  Folinic acid <=> 5,10-Methenyltetrahydrofolate. ATP + Folinic acid + H+ <=> ADP + Orthophosphate + 5,10-Methenyltetrahydrofolate (R02301, EC 6.3.3.2). Catalysed by 5-formyltetrahydrofolate cyclo-ligase: L21SP2_0307.
  Tetrahydrofolate <=> 10-Formyltetrahydrofolate. L-Methionyl-tRNA + 10-Formyltetrahydrofolate <=> Tetrahydrofolate + N-Formylmethionyl-tRNA (R03940, EC 2.1.2.9). Catalysed by methionyl-tRNA formyltransferase: L21SP2_0854, L21SP2_2224.
  Tetrahydrofolate <=> 5,10-Methenyltetrahydrofolate. 5'-Phosphoribosylglycinamide + 5,10-Methenyltetrahydrofolate + H2O <=> 5'-Phosphoribosyl-N-formylglycinamide + Tetrahydrofolate (R04326, EC 2.1.2.2). Catalysed by phosphoribosylglycinamide formyltransferase 1: L21SP2_1361.
  L-Methionine <=> Methanethiol. O-Acetyl-L-homoserine + Methanethiol <=> L-Methionine + Acetate (R00651, EC 2.5.1.49). Catalysed by O-acetylhomoserine (thiol)-lyase: L21SP2_2817.
  Thiosulfate <=> Sulfite. Thiosulfate + Cyanide ion <=> Sulfite + Thiocyanate (R01931, EC 2.8.1.1). Catalysed by thiosulfate/3-mercaptopyruvate sulfurtransferase: L21SP2_0940, L21SP2_0942.
  Adenylyl sulfate <=> P1,P4-Bis(5'-adenosyl)tetraphosphate. Adenylyl sulfate + ATP <=> Sulfate + P1,P4-Bis(5'-adenosyl)tetraphosphate (R01618, EC 2.7.7.53). Catalysed by ATP adenylyltransferase: L21SP2_1759.
  Adenosine <=> Adenine. Adenosine + Orthophosphate <=> Adenine + alpha-D-Ribose 1-phosphate (R01561, EC 2.4.2.1). Catalysed by purine-nucleoside phosphorylase: L21SP2_0926; purine-nucleoside phosphorylase: L21SP2_1291; purine-nucleoside/S-methyl-5'-thioadenosine phosphorylase / adenosine deaminase: L21SP2_1429.
  AMP <=> Adenine. AMP + Diphosphate <=> Adenine + 5-Phospho-alpha-D-ribose 1-diphosphate (R00190, EC 2.4.2.7). Catalysed by adenine phosphoribosyltransferase: L21SP2_1422.
  P1,P4-Bis(5'-adenosyl)tetraphosphate <=> ADP. ADP + ATP <=> Orthophosphate + P1,P4-Bis(5'-adenosyl)tetraphosphate (R00126, EC 2.7.7.53). Catalysed by ATP adenylyltransferase: L21SP2_1759.
  ATP <=> 3',5'-Cyclic AMP. ATP <=> 3',5'-Cyclic AMP + Diphosphate (R00089, EC 4.6.1.1). Catalysed by adenylate cyclase: L21SP2_0435, L21SP2_1783, L21SP2_2246, L21SP2_2366, L21SP2_2514, L21SP2_2607, L21SP2_2944, L21SP2_3064; adenylate cyclase, class 2: L21SP2_1682.
  dATP <=> dADP. dATP + Pyruvate <=> dADP + Phosphoenolpyruvate (R01138, EC 2.7.1.40). Catalysed by pyruvate kinase: L21SP2_2610.
  dADP <=> dAMP. ATP + dAMP <=> ADP + dADP (R01547, EC 2.7.4.3). Catalysed by adenylate kinase: L21SP2_1137.
  dAMP <=> Deoxyadenosine. dAMP + H2O <=> Deoxyadenosine + Orthophosphate (R02088, EC 3.1.3.5). Catalysed by 5'-nucleotidase: L21SP2_0126; 5'/3'-nucleotidase: L21SP2_1386; 5'-nucleotidase / UDP-sugar diphosphatase: L21SP2_0850, L21SP2_3376.
  Deoxyadenosine <=> Deoxyinosine. Deoxyadenosine + H2O <=> Deoxyinosine + Ammonia (R02556, EC 3.5.4.4). Catalysed by adenosine deaminase: L21SP2_1605, L21SP2_3504.
  Deoxyadenosine <=> Adenine. Deoxyadenosine + Orthophosphate <=> Adenine + 2-Deoxy-D-ribose 1-phosphate (R02557, EC 2.4.2.1). Catalysed by purine-nucleoside phosphorylase: L21SP2_0926; purine-nucleoside phosphorylase: L21SP2_1291.
  dAMP <=> Deoxyadenosine. ATP + Deoxyadenosine <=> ADP + dAMP (R02089, EC 2.7.1.76). Catalysed by deoxyadenosine/deoxycytidine kinase: L21SP2_3097.
  ATP <=> dATP. ATP + Formate <=> dATP + CO2 + H2O (R11634, EC 1.1.98.6). Catalysed by ribonucleoside-triphosphate reductase (formate): L21SP2_3319.
  L-Methionine <=> L-Methionine S-oxide. L-Methionine + Thioredoxin disulfide + H2O <=> L-Methionine S-oxide + Thioredoxin (R02025, EC 1.8.4.14). Catalysed by L-methionine (R)-S-oxide reductase: L21SP2_0475.
  Cob(I)yrinate a,c diamide <=> Adenosyl cobyrinate a,c diamide. Cob(I)yrinate a,c diamide + ATP <=> Adenosyl cobyrinate a,c diamide + Triphosphate (R05220, EC 2.5.1.17). Catalysed by cob(I)alamin adenosyltransferase: L21SP2_2065, L21SP2_2116.
  1-(5'-Phosphoribosyl)-5-amino-4-imidazolecarboxamide <=> 5-Amino-4-imidazolecarboxyamide. 1-(5'-Phosphoribosyl)-5-amino-4-imidazolecarboxamide + Diphosphate <=> 5-Amino-4-imidazolecarboxyamide + 5-Phospho-alpha-D-ribose 1-diphosphate (R04378, EC 2.4.2.7). Catalysed by adenine phosphoribosyltransferase: L21SP2_1422.
  Hypoxanthine <=> Deoxyinosine. Deoxyinosine + Orthophosphate <=> Hypoxanthine + 2-Deoxy-D-ribose 1-phosphate (R02748, EC 2.4.2.1). Catalysed by purine-nucleoside phosphorylase: L21SP2_0926; purine-nucleoside phosphorylase: L21SP2_1291.
  IMP <=> GMP. IMP + Ammonia + NADP+ <=> GMP + NADPH + H+ (R01134, EC 1.7.1.7). Catalysed by GMP reductase: L21SP2_0737.
  Dimethylallyl diphosphate <=> tRNA containing 6-isopentenyladenosine. Dimethylallyl diphosphate + tRNA adenine <=> Diphosphate + tRNA containing 6-isopentenyladenosine (R01122, EC 2.5.1.75). Catalysed by tRNA dimethylallyltransferase: L21SP2_2418.
  3-Methyl-2-oxobutanoic acid <=> L-Valine. L-Valine + Pyruvate <=> 3-Methyl-2-oxobutanoic acid + L-Alanine (R01215, EC 2.6.1.66). Catalysed by valine--pyruvate aminotransferase: L21SP2_2465; alanine-synthesizing transaminase: L21SP2_1396.
  2-Oxobutanoate <=> Propanoyl-CoA. 2-Oxobutanoate + CoA <=> Propanoyl-CoA + Formate (R06987, EC 2.3.1.54). Catalysed by formate C-acetyltransferase: L21SP2_2006.
  (S)-3-Methyl-2-oxopentanoic acid <=> (S)-2-Methylbutanoyl-CoA. (S)-3-Methyl-2-oxopentanoic acid + CoA + 2 Oxidized ferredoxin <=> (S)-2-Methylbutanoyl-CoA + CO2 + 2 Reduced ferredoxin + H+ (R08567, EC 1.2.7.7). Catalysed by 2-oxoisovalerate ferredoxin oxidoreductase alpha subunit: L21SP2_0406; 2-oxoisovalerate ferredoxin oxidoreductase beta subunit: L21SP2_0407; 2-oxoisovalerate ferredoxin oxidoreductase delta subunit: L21SP2_0405.
  alpha-D-Glucose <=> D-Fructose (R00878, EC 5.3.1.5). Catalysed by xylose isomerase: L21SP2_2525.
  D-Fructose <=> D-Fructose 6-phosphate. ATP + D-Fructose <=> ADP + D-Fructose 6-phosphate (R00760, EC 2.7.1.4). Catalysed by fructokinase: L21SP2_0728.
  D-Fructose 1-phosphate <=> Glycerone phosphate. D-Fructose 1-phosphate <=> Glycerone phosphate + D-Glyceraldehyde (R02568, EC 4.1.2.13). Catalysed by fructose-bisphosphate aldolase, class II: L21SP2_2969.
  D-Fructose <=> D-Fructose 1-phosphate. Protein N(pi)-phospho-L-histidine + D-Fructose <=> Protein histidine + D-Fructose 1-phosphate (R03232, EC 2.7.1.202). Catalysed by fructose PTS system EIIA component: L21SP2_1996.
  alpha-D-Glucose <=> beta-D-Glucose (R01602, EC 5.1.3.3). Catalysed by aldose 1-epimerase: L21SP2_2984, L21SP2_2985.
  beta-D-Glucose <=> beta-D-Glucose 6-phosphate. ATP + beta-D-Glucose <=> ADP + beta-D-Glucose 6-phosphate (R01600, EC 2.7.1.2). Catalysed by glucokinase: L21SP2_2422; glucokinase: L21SP2_2634, L21SP2_3483.
  alpha-D-Glucose <=> Dextrin. Dextrin + H2O <=> D-Glucose + Dextrin (R01791, EC 3.2.1.10). Catalysed by oligo-1,6-glucosidase: L21SP2_2353.
  CTP <=> CMP. CTP + H2O <=> CMP + Diphosphate (R00515, EC 3.6.1.-). Catalysed by nucleoside triphosphate pyrophosphatase: L21SP2_1330.
  CMP <=> Cytidine. CMP + H2O <=> Cytidine + Orthophosphate (R00511, EC 3.1.3.5, 3.1.3.-). Catalysed by 5'-nucleotidase: L21SP2_0126; 5'/3'-nucleotidase: L21SP2_1386; pyrimidine 5'-nucleotidase: L21SP2_1588; 5'-nucleotidase / UDP-sugar diphosphatase: L21SP2_0850, L21SP2_3376.
  Cytidine <=> Uridine. Cytidine + H2O <=> Uridine + Ammonia (R01878, EC 3.5.4.5). Catalysed by cytidine deaminase: L21SP2_0858.
  Cytidine <=> Cytosine. Cytidine + Orthophosphate <=> Cytosine + alpha-D-Ribose 1-phosphate (R02296, EC 2.4.2.2). Catalysed by pyrimidine-nucleoside phosphorylase: L21SP2_1638.
  CMP <=> Cytidine. ATP + Cytidine <=> ADP + CMP (R00513, EC 2.7.1.48). Catalysed by uridine kinase: L21SP2_1393, L21SP2_2814.
  CMP <=> Cytidine. UTP + Cytidine <=> UDP + CMP (R00516). Catalysed by uridine kinase: L21SP2_1393, L21SP2_2814.
  CMP <=> Cytidine. GTP + Cytidine <=> GDP + CMP (R00517, EC 2.7.1.48). Catalysed by uridine kinase: L21SP2_1393, L21SP2_2814.
  CMP <=> Cytidine. dATP + Cytidine <=> dADP + CMP (R01548). Catalysed by uridine kinase: L21SP2_1393, L21SP2_2814.
  CMP <=> Cytidine. dGTP + Cytidine <=> dGDP + CMP (R02091). Catalysed by uridine kinase: L21SP2_1393, L21SP2_2814.
  CMP <=> Cytidine. dCTP + Cytidine <=> dCDP + CMP (R02371). Catalysed by uridine kinase: L21SP2_1393, L21SP2_2814.
  CMP <=> Cytidine. dUTP + Cytidine <=> dUDP + CMP (R02372). Catalysed by uridine kinase: L21SP2_1393, L21SP2_2814.
  CDP <=> CMP. ATP + CMP <=> ADP + CDP (R00512, EC 2.7.4.25). Catalysed by CMP/dCMP kinase: L21SP2_1787, L21SP2_2719.
  dCTP <=> dUTP. dCTP + H2O <=> dUTP + Ammonia (R02325, EC 3.5.4.13). Catalysed by dCTP deaminase: L21SP2_2425.
  dUDP <=> dUMP. ATP + dUMP <=> ADP + dUDP (R02098, EC 2.7.4.9). Catalysed by dTMP kinase: L21SP2_1824.
  dUTP <=> UTP. UTP + Formate <=> dUTP + CO2 + H2O (R11635, EC 1.1.98.6). Catalysed by ribonucleoside-triphosphate reductase (formate): L21SP2_3319.
  CTP <=> dCTP. CTP + Formate <=> dCTP + CO2 + H2O (R11636, EC 1.1.98.6). Catalysed by ribonucleoside-triphosphate reductase (formate): L21SP2_3319.
  L-Lysine <=> (3S)-3,6-Diaminohexanoate (R00461, EC 5.4.3.2). Catalysed by lysine 2,3-aminomutase: L21SP2_2942.
  5-Aminopentanoate <=> D-Proline (R02825, EC 1.4.1.12). Catalysed by 2,4-diaminopentanoate dehydrogenase: L21SP2_1023.
  Glutaconyl-1-CoA <=> Crotonoyl-CoA. Glutaconyl-1-CoA <=> Crotonoyl-CoA + CO2 (R03028, EC 1.3.8.6, 7.2.4.5). Catalysed by carboxybiotin decarboxylase: L21SP2_2803.
  (2R,5S)-2,5-Diaminohexanoate <=> 2-Amino-5-oxohexanoate. (2R,5S)-2,5-Diaminohexanoate + H2O + NAD+ <=> 2-Amino-5-oxohexanoate + Ammonia + NADH + H+ (R04687, EC 1.4.1.12). Catalysed by 2,4-diaminopentanoate dehydrogenase: L21SP2_1023.
  (2R,5S)-2,5-Diaminohexanoate <=> 2-Amino-5-oxohexanoate. (2R,5S)-2,5-Diaminohexanoate + H2O + NADP+ <=> 2-Amino-5-oxohexanoate + Ammonia + NADPH + H+ (R04688, EC 1.4.1.12). Catalysed by 2,4-diaminopentanoate dehydrogenase: L21SP2_1023.
  L-Serine <=> Dehydroalanine. L-Serine <=> Dehydroalanine + H2O (R00590, EC 4.3.1.17). Catalysed by L-serine dehydratase: L21SP2_2363.
  L-Serine <=> 5,10-Methylenetetrahydromethanopterin. L-Serine + 5,6,7,8-Tetrahydromethanopterin <=> 5,10-Methylenetetrahydromethanopterin + Glycine + H2O (R09099, EC 2.1.2.1). Catalysed by glycine hydroxymethyltransferase: L21SP2_0784.
  N-Acetyl-D-glucosamine <=> N-Acetyl-D-mannosamine (R01207, EC 5.1.3.8). Catalysed by N-acylglucosamine 2-epimerase: L21SP2_0524.
  Chitobiose <=> N-Acetyl-D-glucosamine. Chitobiose + H2O <=> 2 N-Acetyl-D-glucosamine (R00022, EC 3.2.1.52). Catalysed by beta-N-acetylhexosaminidase: L21SP2_0041, L21SP2_1226, L21SP2_2629, L21SP2_3392; hexosaminidase: L21SP2_3002.
  Hydroxyproline <=> L-1-Pyrroline-3-hydroxy-5-carboxylate. Hydroxyproline + NAD+ <=> L-1-Pyrroline-3-hydroxy-5-carboxylate + NADH + H+ (R03291, EC 1.5.1.2). Catalysed by pyrroline-5-carboxylate reductase: L21SP2_2213.
  Hydroxyproline <=> L-1-Pyrroline-3-hydroxy-5-carboxylate. Hydroxyproline + NADP+ <=> L-1-Pyrroline-3-hydroxy-5-carboxylate + NADPH + H+ (R03293, EC 1.5.1.2). Catalysed by pyrroline-5-carboxylate reductase: L21SP2_2213.
  alpha-D-Ribose 1-phosphate <=> D-Ribose 5-phosphate (R01057, EC 5.4.2.2). Catalysed by phosphoglucomutase: L21SP2_1264, L21SP2_1963.
  UMP <=> UTP. UTP + H2O <=> UMP + Diphosphate (R00662, EC 3.6.1.-). Catalysed by nucleoside triphosphate pyrophosphatase: L21SP2_1330.
  UMP <=> Uridine. UMP + H2O <=> Uridine + Orthophosphate (R00963, EC 3.1.3.5, 3.1.3.-). Catalysed by 5'-nucleotidase: L21SP2_0126; 5'/3'-nucleotidase: L21SP2_1386; pyrimidine 5'-nucleotidase: L21SP2_1588; 5'-nucleotidase / UDP-sugar diphosphatase: L21SP2_0850, L21SP2_3376.
  UMP <=> Uracil. UMP + Diphosphate <=> Uracil + 5-Phospho-alpha-D-ribose 1-diphosphate (R00966, EC 2.4.2.9). Catalysed by uracil phosphoribosyltransferase: L21SP2_1134.
  UMP <=> Uridine. UTP + Uridine <=> UDP + UMP (R00967). Catalysed by uridine kinase: L21SP2_1393, L21SP2_2814.
  UMP <=> Uridine. GTP + Uridine <=> GDP + UMP (R00968, EC 2.7.1.48). Catalysed by uridine kinase: L21SP2_1393, L21SP2_2814.
  UMP <=> Uridine. ITP + Uridine <=> IDP + UMP (R00970). Catalysed by uridine kinase: L21SP2_1393, L21SP2_2814.
  UMP <=> Uridine. dGTP + Uridine <=> dGDP + UMP (R01880). Catalysed by uridine kinase: L21SP2_1393, L21SP2_2814.
  UMP <=> Uridine. dTTP + Uridine <=> dTDP + UMP (R02097). Catalysed by uridine kinase: L21SP2_1393, L21SP2_2814.
  UMP <=> Uridine. dCTP + Uridine <=> dCDP + UMP (R02327). Catalysed by uridine kinase: L21SP2_1393, L21SP2_2814.
  UMP <=> Uridine. dUTP + Uridine <=> dUDP + UMP (R02332). Catalysed by uridine kinase: L21SP2_1393, L21SP2_2814.
  Thiamin diphosphate <=> Thiamin monophosphate. Thiamin diphosphate + H2O <=> Thiamin monophosphate + Orthophosphate (R00615, EC 3.6.1.-). Catalysed by ribosome biogenesis GTPase / thiamine phosphate phosphatase: L21SP2_1888, L21SP2_1990, L21SP2_2784.
  Thiamin diphosphate <=> Thiamin triphosphate. Thiamin diphosphate + ADP <=> Thiamin triphosphate + AMP (R11319, EC 2.7.4.3). Catalysed by adenylate kinase: L21SP2_1137.
  Inositol 1-phosphate <=> myo-Inositol. Inositol 1-phosphate + H2O <=> myo-Inositol + Orthophosphate (R01185, EC 3.1.3.25). Catalysed by myo-inositol-1(or 4)-monophosphatase: L21SP2_0456.
  Menaquinone <=> Menaquinol. Menaquinone + H+ + NADH <=> Menaquinol + NAD+ (R02964, EC 1.6.5.2). Catalysed by NAD(P)H dehydrogenase (quinone): L21SP2_0859; NAD(P)H dehydrogenase (quinone): L21SP2_0471.
  Carboxynorspermidine <=> Norspermidine. Carboxynorspermidine <=> Norspermidine + CO2 (R09082, EC 4.1.1.96). Catalysed by carboxynorspermidine decarboxylase: L21SP2_2370.
  meso-2,6-Diaminoheptanedioate <=> UDP-N-acetylmuramoyl-L-alanyl-gamma-D-glutamyl-meso-2,6-diaminopimelate. ATP + UDP-N-acetylmuramoyl-L-alanyl-D-glutamate + meso-2,6-Diaminoheptanedioate <=> ADP + Orthophosphate + UDP-N-acetylmuramoyl-L-alanyl-gamma-D-glutamyl-meso-2,6-diaminopimelate (R02788, EC 6.3.2.13). Catalysed by UDP-N-acetylmuramoyl-L-alanyl-D-glutamate--2,6-diaminopimelate ligase: L21SP2_1596.
  UDP-N-acetylmuramoyl-L-alanyl-gamma-D-glutamyl-meso-2,6-diaminopimelate <=> UDP-N-acetylmuramoyl-L-alanyl-D-glutamyl-6-carboxy-L-lysyl-D-alanyl-D-alanine. ATP + UDP-N-acetylmuramoyl-L-alanyl-gamma-D-glutamyl-meso-2,6-diaminopimelate + D-Alanyl-D-alanine <=> ADP + Orthophosphate + UDP-N-acetylmuramoyl-L-alanyl-D-glutamyl-6-carboxy-L-lysyl-D-alanyl-D-alanine (R04617, EC 6.3.2.10). Catalysed by UDP-N-acetylmuramoyl-tripeptide--D-alanyl-D-alanine ligase: L21SP2_1157.
  UDP-N-acetylmuramoyl-L-alanyl-D-glutamyl-6-carboxy-L-lysyl-D-alanyl-D-alanine <=> Undecaprenyl-diphospho-N-acetylmuramoyl-L-alanyl-D-glutamyl-meso-2,6-diaminopimeloyl-D-alanyl-D-alanine. UDP-N-acetylmuramoyl-L-alanyl-D-glutamyl-6-carboxy-L-lysyl-D-alanyl-D-alanine + di-trans,poly-cis-Undecaprenyl phosphate <=> UMP + Undecaprenyl-diphospho-N-acetylmuramoyl-L-alanyl-D-glutamyl-meso-2,6-diaminopimeloyl-D-alanyl-D-alanine (R05630, EC 2.7.8.13). Catalysed by phospho-N-acetylmuramoyl-pentapeptide-transferase: L21SP2_1158.
  Undecaprenyl-diphospho-N-acetylmuramoyl-L-alanyl-D-glutamyl-meso-2,6-diaminopimeloyl-D-alanyl-D-alanine <=> Undecaprenyl-diphospho-N-acetylmuramoyl-(N-acetylglucosamine)-L-alanyl-D-glutamyl-meso-2,6-diaminopimeloyl-D-alanyl-D-alanine. Undecaprenyl-diphospho-N-acetylmuramoyl-L-alanyl-D-glutamyl-meso-2,6-diaminopimeloyl-D-alanyl-D-alanine + UDP-N-acetyl-alpha-D-glucosamine <=> Undecaprenyl-diphospho-N-acetylmuramoyl-(N-acetylglucosamine)-L-alanyl-D-glutamyl-meso-2,6-diaminopimeloyl-D-alanyl-D-alanine + UDP (R05032, EC 2.4.1.227). Catalysed by UDP-N-acetylglucosamine--N-acetylmuramyl-(pentapeptide) pyrophosphoryl-undecaprenol N-acetylglucosamine transferase: L21SP2_0918.
  Sucrose <=> D-Glucose + D-Fructose. Sucrose + H2O <=> D-Fructose + D-Glucose (R00801, EC 3.2.1.10, 3.2.1.20). Catalysed by oligo-1,6-glucosidase: L21SP2_2353; alpha-glucosidase: L21SP2_0110, L21SP2_2697, L21SP2_2727.
  Sucrose <=> D-Fructose. Sucrose + Amylose <=> D-Fructose + Amylose (R01823, EC 2.4.1.4). Catalysed by amylosucrase: L21SP2_2949.
  Cellobiose <=> D-Glucose. Cellobiose + H2O <=> 2 D-Glucose (R00306, EC 3.2.1.21). Catalysed by beta-glucosidase: L21SP2_1071, L21SP2_3386; beta-glucosidase: L21SP2_3095.
  Cellobiose <=> D-Glucose 1-phosphate. Cellobiose + Orthophosphate <=> D-Glucose 1-phosphate + D-Glucose (R00952, EC 2.4.1.20). Catalysed by cellobiose phosphorylase: L21SP2_2628, L21SP2_3092.
  Cellodextrin <=> Cellobiose. Cellodextrin + (n-2) H2O <=> (n-2) D-Glucose + Cellobiose (R02887, EC 3.2.1.21). Catalysed by beta-glucosidase: L21SP2_1071, L21SP2_3386; beta-glucosidase: L21SP2_3095.
  beta-D-Glucoside <=> D-Glucose. beta-D-Glucoside + H2O <=> D-Glucose + ROH (R03527, EC 3.2.1.21). Catalysed by beta-glucosidase: L21SP2_1071, L21SP2_3386; beta-glucosidase: L21SP2_3095.
  D-Glucuronolactone <=> D-Glucarate. D-Glucuronolactone + NAD+ + 2 H2O <=> D-Glucarate + NADH + H+ (R02957, EC 1.2.1.3). Catalysed by aldehyde dehydrogenase (NAD+): L21SP2_3032.
  O-Succinyl-L-homoserine <=> L-Homocysteine. O-Succinyl-L-homoserine + Hydrogen sulfide <=> L-Homocysteine + Succinate (R01288, EC 2.5.1.-). Catalysed by O-succinylhomoserine sulfhydrylase: L21SP2_2235.
  Indole-3-acetaldehyde <=> Indole-3-acetate. Indole-3-acetaldehyde + NAD+ + H2O <=> Indole-3-acetate + NADH + H+ (R02678, EC 1.2.1.3). Catalysed by aldehyde dehydrogenase (NAD+): L21SP2_3032.
  (Indol-3-yl)acetamide <=> Indole-3-acetate. (Indol-3-yl)acetamide + H2O <=> Indole-3-acetate + Ammonia (R03096, EC 3.5.1.4). Catalysed by amidase: L21SP2_2935.
  Nicotinate D-ribonucleotide <=> Nicotinate. Nicotinate D-ribonucleotide + Diphosphate + ADP + Orthophosphate <=> Nicotinate + 5-Phospho-alpha-D-ribose 1-diphosphate + ATP + H2O + H+ (R01724, EC 6.3.4.21). Catalysed by nicotinate phosphoribosyltransferase: L21SP2_1988.
  Nicotinate <=> Nicotinamide. Nicotinamide + H2O <=> Nicotinate + Ammonia (R01268, EC 3.5.1.19). Catalysed by nicotinamidase/pyrazinamidase: L21SP2_1987.
  Nicotinate D-ribonucleotide <=> Deamino-NAD+. Deamino-NAD+ + H2O <=> AMP + Nicotinate D-ribonucleotide (R03004, EC 3.6.1.22). Catalysed by NAD+ diphosphatase: L21SP2_3494.
  Nicotinate D-ribonucleotide <=> Nicotinate D-ribonucleoside. Nicotinate D-ribonucleotide + H2O <=> Nicotinate D-ribonucleoside + Orthophosphate (R03346, EC 3.1.3.5). Catalysed by 5'-nucleotidase: L21SP2_0126; 5'/3'-nucleotidase: L21SP2_1386; 5'-nucleotidase / UDP-sugar diphosphatase: L21SP2_0850, L21SP2_3376.
  Nicotinate D-ribonucleoside <=> Nicotinate. Nicotinate D-ribonucleoside + Orthophosphate <=> Nicotinate + alpha-D-Ribose 1-phosphate + H+ (R02295, EC 2.4.2.1). Catalysed by purine-nucleoside phosphorylase: L21SP2_0926; purine-nucleoside phosphorylase: L21SP2_1291.
  NAD+ <=> NADP+. ATP + NAD+ <=> ADP + NADP+ (R00104, EC 2.7.1.23). Catalysed by NAD+ kinase: L21SP2_1146.
  NAD+ <=> Nicotinamide. NAD+ + Histone N6-acetyl-L-lysine + H2O <=> Nicotinamide + Histone-L-lysine + O-Acetyl-ADP-ribose + H+ (R10633, EC 2.3.1.286). Catalysed by NAD-dependent protein deacetylase/lipoamidase: L21SP2_2921.
  NAD+ <=> Nicotinamide. NAD+ + Protein N6-acetyl-L-lysine + H2O <=> Nicotinamide + Protein lysine + O-Acetyl-ADP-ribose + H+ (R10634, EC 2.3.1.286). Catalysed by NAD-dependent protein deacetylase/lipoamidase: L21SP2_2921.
  NAD+ <=> NADP+. NADPH + NAD+ + H+ <=> NADP+ + NADH + H+ (R13176, EC 7.1.1.1). Catalysed by proton-translocating NAD(P)+ transhydrogenase subunit alpha: L21SP2_0043, L21SP2_0044; proton-translocating NAD(P)+ transhydrogenase subunit beta: L21SP2_0045.
  dGDP <=> dGTP. dGTP + Pyruvate <=> dGDP + Phosphoenolpyruvate (R01858, EC 2.7.1.40). Catalysed by pyruvate kinase: L21SP2_2610.
  dCDP <=> dCMP. ATP + dCMP <=> ADP + dCDP (R01665, EC 2.7.4.25). Catalysed by CMP/dCMP kinase: L21SP2_1787, L21SP2_2719.
  4-Methyl-2-oxopentanoate <=> 3-Methylbutanoyl-CoA. 4-Methyl-2-oxopentanoate + CoA + 2 Oxidized ferredoxin <=> 3-Methylbutanoyl-CoA + CO2 + 2 Reduced ferredoxin + H+ (R08566, EC 1.2.7.7). Catalysed by 2-oxoisovalerate ferredoxin oxidoreductase alpha subunit: L21SP2_0406; 2-oxoisovalerate ferredoxin oxidoreductase beta subunit: L21SP2_0407; 2-oxoisovalerate ferredoxin oxidoreductase delta subunit: L21SP2_0405.
  L-Alanine <=> Pyruvate. L-Alanine + NAD+ + H2O <=> Pyruvate + Ammonia + NADH + H+ (R00396, EC 1.4.1.1). Catalysed by alanine dehydrogenase: L21SP2_1009.
  L-Alanine <=> D-Alanine (R00401, EC 5.1.1.1). Catalysed by alanine racemase: L21SP2_0243.
  L-Citrulline <=> L-Arginine. L-Arginine + H2O <=> L-Citrulline + Ammonia (R00552, EC 3.5.3.6). Catalysed by arginine deiminase: L21SP2_0172, L21SP2_1012.
  4-Guanidinobutanamide <=> 4-Guanidinobutanoate. 4-Guanidinobutanamide + H2O <=> 4-Guanidinobutanoate + Ammonia (R03180, EC 3.5.1.4). Catalysed by amidase: L21SP2_2935.
  Indole <=> L-Tryptophan. L-Serine + Indole <=> L-Tryptophan + H2O (R00674, EC 4.2.1.20). Catalysed by tryptophan synthase alpha chain: L21SP2_0199; tryptophan synthase beta chain: L21SP2_0198.
  O-Phospho-L-serine <=> L-Cysteine. O-Phospho-L-serine + Hydrogen sulfide <=> L-Cysteine + Orthophosphate (R07274, EC 2.5.1.47). Catalysed by cysteine synthase: L21SP2_2818.
  Thymine <=> Thymidine. Thymidine + Orthophosphate <=> Thymine + 2-Deoxy-D-ribose 1-phosphate (R01570, EC 2.4.2.2). Catalysed by pyrimidine-nucleoside phosphorylase: L21SP2_1638.
  Thymidine <=> dTMP. ATP + Thymidine <=> ADP + dTMP (R01567, EC 2.7.1.21). Catalysed by thymidine kinase: L21SP2_1946.
  dTTP <=> dTMP. dTTP + H2O <=> dTMP + Diphosphate (R11323, EC 3.6.1.-). Catalysed by nucleoside triphosphate pyrophosphatase: L21SP2_1330.
  Thymidine <=> dTMP. dTMP + H2O <=> Thymidine + Orthophosphate (R01569, EC 3.1.3.5, 3.1.3.-). Catalysed by 5'-nucleotidase: L21SP2_0126; 5'/3'-nucleotidase: L21SP2_1386; pyrimidine 5'-nucleotidase: L21SP2_1588; 5'-nucleotidase / UDP-sugar diphosphatase: L21SP2_0850, L21SP2_3376.
  3-Hydroxypimeloyl-CoA <=> 3-Oxopimeloyl-CoA. 3-Hydroxypimeloyl-CoA + NAD+ <=> 3-Oxopimeloyl-CoA + NADH + H+ (R05305, EC 1.1.1.35). Catalysed by 3-hydroxyacyl-CoA dehydrogenase / enoyl-CoA hydratase / 3-hydroxybutyryl-CoA epimerase: L21SP2_2377.
  3-Oxopimeloyl-CoA <=> Glutaryl-CoA. 3-Oxopimeloyl-CoA + CoA <=> Glutaryl-CoA + Acetyl-CoA (R05586, EC 2.3.1.16). Catalysed by acetyl-CoA acyltransferase: L21SP2_2376.
  Biotin <=> Biotinyl-5'-AMP. ATP + Biotin <=> Diphosphate + Biotinyl-5'-AMP (R01074, EC 6.3.4.15). Catalysed by BirA family transcriptional regulator, biotin operon repressor / biotin---[acetyl-CoA-carboxylase] ligase: L21SP2_2806.
  Biotinyl-5'-AMP <=> Holo-[carboxylase]. Biotinyl-5'-AMP + Apo-[carboxylase] <=> AMP + Holo-[carboxylase] (R05145, EC 6.3.4.15). Catalysed by BirA family transcriptional regulator, biotin operon repressor / biotin---[acetyl-CoA-carboxylase] ligase: L21SP2_2806.
  HCO3- <=> CO2. HCO3- + H+ <=> CO2 + H2O (R10092, EC 4.2.1.1). Catalysed by carbonic anhydrase: L21SP2_3003.
  Starch <=> Dextrin. Starch <=> Dextrin + Maltose (R02112, EC 3.2.1.1, 3.2.1.133). Catalysed by alpha-amylase: L21SP2_0103, L21SP2_0548, L21SP2_1691, L21SP2_2554, L21SP2_2801; cyclomaltodextrinase / maltogenic alpha-amylase / neopullulanase: L21SP2_2101; maltose alpha-D-glucosyltransferase / alpha-amylase: L21SP2_2946.
  Cyclomaltodextrin <=> Maltodextrin. Cyclomaltodextrin + H2O <=> Maltodextrin (R03122, EC 3.2.1.54). Catalysed by cyclomaltodextrinase / maltogenic alpha-amylase / neopullulanase: L21SP2_2101.
  Maltodextrin <=> Maltose. Maltodextrin + H2O <=> Maltose (R11262, EC 3.2.1.1, 3.2.1.133). Catalysed by alpha-amylase: L21SP2_0103, L21SP2_0548, L21SP2_1691, L21SP2_2554, L21SP2_2801; cyclomaltodextrinase / maltogenic alpha-amylase / neopullulanase: L21SP2_2101; maltose alpha-D-glucosyltransferase / alpha-amylase: L21SP2_2946.
  Maltose <=> D-Glucose. Maltose + H2O <=> 2 D-Glucose (R00028, EC 3.2.1.20). Catalysed by alpha-glucosidase: L21SP2_0110, L21SP2_2697, L21SP2_2727.
  Maltose <=> alpha,alpha-Trehalose (R01557, EC 5.4.99.16). Catalysed by maltose alpha-D-glucosyltransferase / alpha-amylase: L21SP2_2946.
  Maltose <=> D-Glucose. Amylose + n D-Glucose <=> n Maltose (R05196, EC 2.4.1.25). Catalysed by 4-alpha-glucanotransferase: L21SP2_0023, L21SP2_0174; 4-alpha-glucanotransferase: L21SP2_0824.
  O-Acetyl-L-serine <=> S-Sulfo-L-cysteine. O-Acetyl-L-serine + Thiosulfate <=> S-Sulfo-L-cysteine + Acetate (R03132, EC 2.5.1.144). Catalysed by S-sulfo-L-cysteine synthase (O-acetyl-L-serine-dependent): L21SP2_2233.
  Naringenin <=> Naringenin 7-O-beta-D-glucoside. Naringenin 7-O-beta-D-glucoside + H2O <=> Naringenin + beta-D-Glucose (R13081, EC 3.2.1.21). Catalysed by beta-glucosidase: L21SP2_1071, L21SP2_3386; beta-glucosidase: L21SP2_3095.
  Ectoine <=> 5-Hydroxyectoine. Ectoine + 2-Oxoglutarate + Oxygen <=> 5-Hydroxyectoine + Succinate + CO2 (R08050, EC 1.14.11.55). Catalysed by ectoine hydroxylase: L21SP2_2138.
  (S)-4-Hydroxymandelonitrile <=> Dhurrin. Dhurrin + H2O <=> (S)-4-Hydroxymandelonitrile + beta-D-Glucose (R10035, EC 3.2.1.21). Catalysed by beta-glucosidase: L21SP2_1071, L21SP2_3386; beta-glucosidase: L21SP2_3095.
  N-Acylsphingosine <=> Glucosylceramide. Glucosylceramide + H2O <=> D-Glucose + N-Acylsphingosine (R01498, EC 3.2.1.45). Catalysed by glucosylceramidase: L21SP2_0766.
  Propanoate <=> Propanoyl phosphate. ATP + Propanoate <=> ADP + Propanoyl phosphate (R01353, EC 2.7.2.1). Catalysed by acetate kinase: L21SP2_2471.
  D-Tagatose 6-phosphate <=> D-Tagatose 1,6-bisphosphate. D-Tagatose 6-phosphate + ATP <=> D-Tagatose 1,6-bisphosphate + ADP (R03236, EC 2.7.1.11). Catalysed by 6-phosphofructokinase 1: L21SP2_0225.
  D-Tagatose 6-phosphate <=> D-Tagatose 1,6-bisphosphate. CTP + D-Tagatose 6-phosphate <=> CDP + D-Tagatose 1,6-bisphosphate (R03237, EC 2.7.1.11). Catalysed by 6-phosphofructokinase 1: L21SP2_0225.
  D-Tagatose 6-phosphate <=> D-Tagatose 1,6-bisphosphate. UTP + D-Tagatose 6-phosphate <=> UDP + D-Tagatose 1,6-bisphosphate (R03238, EC 2.7.1.11). Catalysed by 6-phosphofructokinase 1: L21SP2_0225.
  D-Tagatose 6-phosphate <=> D-Tagatose 1,6-bisphosphate. ITP + D-Tagatose 6-phosphate <=> IDP + D-Tagatose 1,6-bisphosphate (R03239, EC 2.7.1.11). Catalysed by 6-phosphofructokinase 1: L21SP2_0225.
  myo-Inositol 4-phosphate <=> myo-Inositol. myo-Inositol 4-phosphate + H2O <=> myo-Inositol + Orthophosphate (R01186, EC 3.1.3.25). Catalysed by myo-inositol-1(or 4)-monophosphatase: L21SP2_0456.
  4-Aminobutyraldehyde <=> 4-Aminobutanoate. 4-Aminobutyraldehyde + NADP+ + H2O <=> 4-Aminobutanoate + NADPH + H+ (R01986, EC 1.2.1.3). Catalysed by aldehyde dehydrogenase (NAD+): L21SP2_3032.
  4-Aminobutyraldehyde <=> 4-Aminobutanoate. 4-Aminobutyraldehyde + NAD+ + H2O <=> 4-Aminobutanoate + NADH + H+ (R02549, EC 1.2.1.3). Catalysed by aldehyde dehydrogenase (NAD+): L21SP2_3032.
  Putrescine <=> N-Acetylputrescine. Acetyl-CoA + Putrescine <=> CoA + N-Acetylputrescine (R01154, EC 2.3.1.57). Catalysed by diamine N-acetyltransferase: L21SP2_2999.
  Carboxyspermidine <=> Spermidine. Carboxyspermidine <=> Spermidine + CO2 (R09081, EC 4.1.1.96). Catalysed by carboxynorspermidine decarboxylase: L21SP2_2370.
  Agmatine <=> N1-[(S)-3-amino-3-carboxypropyl]agmatine. N1-[(S)-3-amino-3-carboxypropyl]agmatine + NADP+ + H2O <=> Agmatine + L-Aspartate 4-semialdehyde + NADPH + H+ (R13291, EC 1.5.1.55). Catalysed by carboxyaminopropylagmatine dehydrogenase: L21SP2_2369.
  3,4-Dihydroxymandelaldehyde <=> 3,4-Dihydroxyphenylethyleneglycol. 3,4-Dihydroxyphenylethyleneglycol + NAD+ <=> 3,4-Dihydroxymandelaldehyde + NADH + H+ (R04880, EC 1.1.1.1). Catalysed by acetaldehyde dehydrogenase / alcohol dehydrogenase: L21SP2_0541.

The pathway described above: Metabolic pathways - Salinispira pacifica
KEGG pathway slr01100
